One subsystem of 645463.57 (emmamglass/PATHGENN), a genome-scale metabolic model of Clostridioides difficile R20291: 6 reactions and 7 genes.
The model file names no subsystems; reactions are grouped by the subsystem or pathway that their identifiers have in BiGG, VMH, KEGG or MetaCyc, so a group may be only a fragment of its pathway.
Gene identifiers with a prefix, such as cdf:CD630_10030, appear to be sequence matches in KEGG and can belong to other species.

- L-Malate ⇌ Fumarate + H2O in the cytosol. Fumarate Hydratase (EC 4.2.1.2), encoded by cdf:CD630_10030 or cdf:CD630_10040.
- Succinate + Q ⇌ QH2 + Fumarate in the cytosol. Complex_II (EC 1.3.5.1), encoded by abae:CL176_02520 or gfe:Gferi_05280.
- ATP + Pyruvate + H2CO3 → ADP + Phosphate + Oxaloacetate + H+ in the cytosol. Pyruvic Carboxylase (EC 6.4.1.1), encoded by cdf:CD630_00210.
- Citrate ⇌ H2O + cis-Aconitate in the cytosol. Aconitate Hydratase (EC 4.2.1.3, 4.2.1.4), encoded by cdc:CD196_0782.
- cis-Aconitate + H2O ⇌ Isocitrate in the cytosol. Aconitate Hydratase, Cytoplasmic, Putative / Citrate Hydro-Lyase/Aconitase, Putative (EC 4.2.1.3), encoded by cdc:CD196_0782.
- NAD + Isocitrate → NADH + CO2 + 2-Oxoglutarate in the cytosol. Isocitrate dehydrogenase (NAD+) (EC 1.1.1.286, 1.1.1.41), encoded by cdc:CD196_0783.

Subsystem: Citrate cycle (TCA cycle)